Reactions with no subsystem in Streptomyces coelicolor A3(2) (part 19 of 31)
Subsystem of EcscoGEM (Sco-GEM), a genome-scale metabolic model of Streptomyces coelicolor A3(2). It holds 6938 reactions and 1437 genes.

3607. 3-oxoacyl-[acyl-carrier-protein] reductase (n-C18:1) (reversible) (No5)
   3.9683e-05 prot_Q9RJ37 + pmet_3OAR181_REV → 3-oxo-cis-vacc-11-enoyl-[acyl-carrier protein] + H+ + NADPH  (cytoplasm)
   Genes: SCO1831

3608. 3-oxoacyl-[acyl-carrier-protein] reductase (n-C18:1) (reversible) (No6)
   3.9683e-05 prot_Q9X858 + pmet_3OAR181_REV → 3-oxo-cis-vacc-11-enoyl-[acyl-carrier protein] + H+ + NADPH  (cytoplasm)
   Genes: SCO3502

3609. 3-oxoacyl-[acyl-carrier-protein] reductase (n-C18:1) (reversible) (No7)
   3.9683e-05 prot_Q9L0U3 + pmet_3OAR181_REV → 3-oxo-cis-vacc-11-enoyl-[acyl-carrier protein] + H+ + NADPH  (cytoplasm)
   Genes: SCO4501

3610. 3-oxoacyl-[acyl-carrier-protein] reductase (n-C18:1) (reversible) (No8)
   3.9683e-05 prot_Q9L0G1 + pmet_3OAR181_REV → 3-oxo-cis-vacc-11-enoyl-[acyl-carrier protein] + H+ + NADPH  (cytoplasm)
   Genes: SCO4681

3611. 3-oxoacyl-[acyl-carrier-protein] reductase (n-C18:1) (reversible) (No9)
   3.9683e-05 prot_Q9RKS8 + pmet_3OAR181_REV → 3-oxo-cis-vacc-11-enoyl-[acyl-carrier protein] + H+ + NADPH  (cytoplasm)
   Genes: SCO6264

3612. 3-oxoacyl-[acyl-carrier-protein] reductase (n-C18:1) (reversible) (No10)
   3.9683e-05 prot_Q9X7T4 + pmet_3OAR181_REV → 3-oxo-cis-vacc-11-enoyl-[acyl-carrier protein] + H+ + NADPH  (cytoplasm)
   Genes: SCO7266

3613. 3-oxoacyl-[acyl-carrier-protein] reductase (n-C18:1) (No2)
   3.9683e-05 prot_Q9K3Y8 + pmet_3OAR181 → (R)-3-hydroxy-cis-vacc-11-enoyl-[acyl-carrier protein] + NADP+  (cytoplasm)
   Genes: SCO1345

3614. 3-oxoacyl-[acyl-carrier-protein] reductase (n-C18:1) (No3)
   3.9683e-05 prot_Q9K3Y7 + pmet_3OAR181 → (R)-3-hydroxy-cis-vacc-11-enoyl-[acyl-carrier protein] + NADP+  (cytoplasm)
   Genes: SCO1346

3615. 3-oxoacyl-[acyl-carrier-protein] reductase (n-C18:1) (No4)
   3.9683e-05 prot_Q9S274 + pmet_3OAR181 → (R)-3-hydroxy-cis-vacc-11-enoyl-[acyl-carrier protein] + NADP+  (cytoplasm)
   Genes: SCO1815

3616. 3-oxoacyl-[acyl-carrier-protein] reductase (n-C18:1) (No5)
   3.9683e-05 prot_Q9RJ37 + pmet_3OAR181 → (R)-3-hydroxy-cis-vacc-11-enoyl-[acyl-carrier protein] + NADP+  (cytoplasm)
   Genes: SCO1831

3617. 3-oxoacyl-[acyl-carrier-protein] reductase (n-C18:1) (No6)
   3.9683e-05 prot_Q9X858 + pmet_3OAR181 → (R)-3-hydroxy-cis-vacc-11-enoyl-[acyl-carrier protein] + NADP+  (cytoplasm)
   Genes: SCO3502

3618. 3-oxoacyl-[acyl-carrier-protein] reductase (n-C18:1) (No7)
   3.9683e-05 prot_Q9L0U3 + pmet_3OAR181 → (R)-3-hydroxy-cis-vacc-11-enoyl-[acyl-carrier protein] + NADP+  (cytoplasm)
   Genes: SCO4501

3619. 3-oxoacyl-[acyl-carrier-protein] reductase (n-C18:1) (No8)
   3.9683e-05 prot_Q9L0G1 + pmet_3OAR181 → (R)-3-hydroxy-cis-vacc-11-enoyl-[acyl-carrier protein] + NADP+  (cytoplasm)
   Genes: SCO4681

3620. 3-oxoacyl-[acyl-carrier-protein] reductase (n-C18:1) (No9)
   3.9683e-05 prot_Q9RKS8 + pmet_3OAR181 → (R)-3-hydroxy-cis-vacc-11-enoyl-[acyl-carrier protein] + NADP+  (cytoplasm)
   Genes: SCO6264

3621. 3-oxoacyl-[acyl-carrier-protein] reductase (n-C18:1) (No10)
   3.9683e-05 prot_Q9X7T4 + pmet_3OAR181 → (R)-3-hydroxy-cis-vacc-11-enoyl-[acyl-carrier protein] + NADP+  (cytoplasm)
   Genes: SCO7266

3622. 3-oxoacyl-[acyl-carrier-protein] synthase (n-C18:1) (No2)
   0.0059102 prot_Q9RDP7 + pmet_3OAS181 → 3-oxo-cis-vacc-11-enoyl-[acyl-carrier protein] + acyl carrier protein + CO2  (cytoplasm)
   Genes: SCO2390

3623. 3-oxoacyl-[acyl-carrier-protein] synthase (n-C18:1) (No3)
   0.0059102 prot_Q9K3H4 + pmet_3OAS181 → 3-oxo-cis-vacc-11-enoyl-[acyl-carrier protein] + acyl carrier protein + CO2  (cytoplasm)
   Genes: SCO1266

3624. 3-oxoacyl-[acyl-carrier-protein] synthase (n-C18:1) (No4)
   0.000819807 prot_Q9Z4Y3 + pmet_3OAS181 → 3-oxo-cis-vacc-11-enoyl-[acyl-carrier protein] + acyl carrier protein + CO2  (cytoplasm)
   Genes: SCO3248

3625. 3-oxoacyl-[acyl-carrier-protein] synthase (n-C8:0) (arm)
   H+ + Hexanoyl-ACP (n-C6:0ACP) + Malonyl-[acyl-carrier protein] → pmet_3OAS80  (cytoplasm)
   Genes: SCO0548 or SCO2390 or SCO1266 or SCO3248

3626. 3-oxoacyl-[acyl-carrier-protein] synthase (n-C8:0) (No1)
   0.0059102 prot_Q9RK62 + pmet_3OAS80 → 3-Oxooctanoyl-[acyl-carrier protein] + acyl carrier protein + CO2  (cytoplasm)
   Genes: SCO0548

3627. 3-oxoacyl-[acyl-carrier-protein] reductase (n-C8:0) (arm)
   3-Oxooctanoyl-[acyl-carrier protein] + H+ + NADPH → pmet_3OAR80  (cytoplasm)
   Genes: SCO0330 or SCO1345 or SCO1346 or SCO1815 or SCO1831 or SCO3502 or SCO4501 or SCO4681 or SCO6264 or SCO7266

3628. 3-oxoacyl-[acyl-carrier-protein] reductase (n-C8:0) (No1)
   3.9683e-05 prot_Q9RK49 + pmet_3OAR80 → (R)-3-Hydroxyoctanoyl-[acyl-carrier protein] + NADP+  (cytoplasm)
   Genes: SCO0330

3629. 3-oxoacyl-[acyl-carrier-protein] reductase (n-C8:0) (reversible) (arm)
   (R)-3-Hydroxyoctanoyl-[acyl-carrier protein] + NADP+ → pmet_3OAR80_REV  (cytoplasm)
   Genes: SCO0330 or SCO1345 or SCO1346 or SCO1815 or SCO1831 or SCO3502 or SCO4501 or SCO4681 or SCO6264 or SCO7266

3630. 3-oxoacyl-[acyl-carrier-protein] reductase (n-C8:0) (reversible) (No1)
   3.9683e-05 prot_Q9RK49 + pmet_3OAR80_REV → 3-Oxooctanoyl-[acyl-carrier protein] + H+ + NADPH  (cytoplasm)
   Genes: SCO0330

3631. 3-oxoacyl-[acyl-carrier-protein] reductase (n-C8:0) (reversible) (No2)
   3.9683e-05 prot_Q9K3Y8 + pmet_3OAR80_REV → 3-Oxooctanoyl-[acyl-carrier protein] + H+ + NADPH  (cytoplasm)
   Genes: SCO1345

3632. 3-oxoacyl-[acyl-carrier-protein] reductase (n-C8:0) (reversible) (No3)
   3.9683e-05 prot_Q9K3Y7 + pmet_3OAR80_REV → 3-Oxooctanoyl-[acyl-carrier protein] + H+ + NADPH  (cytoplasm)
   Genes: SCO1346

3633. 3-oxoacyl-[acyl-carrier-protein] reductase (n-C8:0) (reversible) (No4)
   3.9683e-05 prot_Q9S274 + pmet_3OAR80_REV → 3-Oxooctanoyl-[acyl-carrier protein] + H+ + NADPH  (cytoplasm)
   Genes: SCO1815

3634. 3-oxoacyl-[acyl-carrier-protein] reductase (n-C8:0) (reversible) (No5)
   3.9683e-05 prot_Q9RJ37 + pmet_3OAR80_REV → 3-Oxooctanoyl-[acyl-carrier protein] + H+ + NADPH  (cytoplasm)
   Genes: SCO1831

3635. 3-oxoacyl-[acyl-carrier-protein] reductase (n-C8:0) (reversible) (No6)
   3.9683e-05 prot_Q9X858 + pmet_3OAR80_REV → 3-Oxooctanoyl-[acyl-carrier protein] + H+ + NADPH  (cytoplasm)
   Genes: SCO3502

3636. 3-oxoacyl-[acyl-carrier-protein] reductase (n-C8:0) (reversible) (No7)
   3.9683e-05 prot_Q9L0U3 + pmet_3OAR80_REV → 3-Oxooctanoyl-[acyl-carrier protein] + H+ + NADPH  (cytoplasm)
   Genes: SCO4501

3637. 3-oxoacyl-[acyl-carrier-protein] reductase (n-C8:0) (reversible) (No8)
   3.9683e-05 prot_Q9L0G1 + pmet_3OAR80_REV → 3-Oxooctanoyl-[acyl-carrier protein] + H+ + NADPH  (cytoplasm)
   Genes: SCO4681

3638. 3-oxoacyl-[acyl-carrier-protein] reductase (n-C8:0) (reversible) (No9)
   3.9683e-05 prot_Q9RKS8 + pmet_3OAR80_REV → 3-Oxooctanoyl-[acyl-carrier protein] + H+ + NADPH  (cytoplasm)
   Genes: SCO6264

3639. 3-oxoacyl-[acyl-carrier-protein] reductase (n-C8:0) (reversible) (No10)
   3.9683e-05 prot_Q9X7T4 + pmet_3OAR80_REV → 3-Oxooctanoyl-[acyl-carrier protein] + H+ + NADPH  (cytoplasm)
   Genes: SCO7266

3640. 3-oxoacyl-[acyl-carrier-protein] reductase (n-C8:0) (No2)
   3.9683e-05 prot_Q9K3Y8 + pmet_3OAR80 → (R)-3-Hydroxyoctanoyl-[acyl-carrier protein] + NADP+  (cytoplasm)
   Genes: SCO1345

3641. 3-oxoacyl-[acyl-carrier-protein] reductase (n-C8:0) (No3)
   3.9683e-05 prot_Q9K3Y7 + pmet_3OAR80 → (R)-3-Hydroxyoctanoyl-[acyl-carrier protein] + NADP+  (cytoplasm)
   Genes: SCO1346

3642. 3-oxoacyl-[acyl-carrier-protein] reductase (n-C8:0) (No4)
   3.9683e-05 prot_Q9S274 + pmet_3OAR80 → (R)-3-Hydroxyoctanoyl-[acyl-carrier protein] + NADP+  (cytoplasm)
   Genes: SCO1815

3643. 3-oxoacyl-[acyl-carrier-protein] reductase (n-C8:0) (No5)
   3.9683e-05 prot_Q9RJ37 + pmet_3OAR80 → (R)-3-Hydroxyoctanoyl-[acyl-carrier protein] + NADP+  (cytoplasm)
   Genes: SCO1831

3644. 3-oxoacyl-[acyl-carrier-protein] reductase (n-C8:0) (No6)
   3.9683e-05 prot_Q9X858 + pmet_3OAR80 → (R)-3-Hydroxyoctanoyl-[acyl-carrier protein] + NADP+  (cytoplasm)
   Genes: SCO3502

3645. 3-oxoacyl-[acyl-carrier-protein] reductase (n-C8:0) (No7)
   3.9683e-05 prot_Q9L0U3 + pmet_3OAR80 → (R)-3-Hydroxyoctanoyl-[acyl-carrier protein] + NADP+  (cytoplasm)
   Genes: SCO4501

3646. 3-oxoacyl-[acyl-carrier-protein] reductase (n-C8:0) (No8)
   3.9683e-05 prot_Q9L0G1 + pmet_3OAR80 → (R)-3-Hydroxyoctanoyl-[acyl-carrier protein] + NADP+  (cytoplasm)
   Genes: SCO4681

3647. 3-oxoacyl-[acyl-carrier-protein] reductase (n-C8:0) (No9)
   3.9683e-05 prot_Q9RKS8 + pmet_3OAR80 → (R)-3-Hydroxyoctanoyl-[acyl-carrier protein] + NADP+  (cytoplasm)
   Genes: SCO6264

3648. 3-oxoacyl-[acyl-carrier-protein] reductase (n-C8:0) (No10)
   3.9683e-05 prot_Q9X7T4 + pmet_3OAR80 → (R)-3-Hydroxyoctanoyl-[acyl-carrier protein] + NADP+  (cytoplasm)
   Genes: SCO7266

3649. 3-oxoacyl-[acyl-carrier-protein] synthase (n-C8:0) (No2)
   0.0059102 prot_Q9RDP7 + pmet_3OAS80 → 3-Oxooctanoyl-[acyl-carrier protein] + acyl carrier protein + CO2  (cytoplasm)
   Genes: SCO2390

3650. 3-oxoacyl-[acyl-carrier-protein] synthase (n-C8:0) (No3)
   0.0059102 prot_Q9K3H4 + pmet_3OAS80 → 3-Oxooctanoyl-[acyl-carrier protein] + acyl carrier protein + CO2  (cytoplasm)
   Genes: SCO1266

3651. 3-oxoacyl-[acyl-carrier-protein] synthase (n-C8:0) (No4)
   0.000819807 prot_Q9Z4Y3 + pmet_3OAS80 → 3-Oxooctanoyl-[acyl-carrier protein] + acyl carrier protein + CO2  (cytoplasm)
   Genes: SCO3248

3652. 3-oxoacyl-[acyl-carrier-protein] synthase (ante-iso-C11:0) (arm)
   Ante-isononanoyl-ACP (ante-iso-C9:0ACP) + H+ + Malonyl-[acyl-carrier protein] → pmet_3OASai110  (cytoplasm)
   Genes: SCO0548 or SCO2390 or SCO1266 or SCO3248

3653. 3-oxoacyl-[acyl-carrier-protein] synthase (ante-iso-C11:0) (No1)
   0.0059102 prot_Q9RK62 + pmet_3OASai110 → 3-Oxoante-isoundecanoyl-[acyl-carrier protein] + acyl carrier protein + CO2  (cytoplasm)
   Genes: SCO0548

3654. 3-oxoacyl-[acyl-carrier-protein] reductase (ante-iso-C11:0) (arm)
   3-Oxoante-isoundecanoyl-[acyl-carrier protein] + H+ + NADPH → pmet_3OARai110  (cytoplasm)
   Genes: SCO0330 or SCO1345 or SCO1346 or SCO1815 or SCO1831 or SCO3502 or SCO4501 or SCO4681 or SCO6264 or SCO7266

3655. 3-oxoacyl-[acyl-carrier-protein] reductase (ante-iso-C11:0) (No1)
   3.9683e-05 prot_Q9RK49 + pmet_3OARai110 → (R)-3-Hydroxyante-isoundecanoyl-[acyl-carrier protein] + NADP+  (cytoplasm)
   Genes: SCO0330

3656. 3-hydroxyacyl-[acyl-carrier-protein] dehydratase (ante-iso-C11:0), EC 4.2.1.58
   (R)-3-Hydroxyante-isoundecanoyl-[acyl-carrier protein] → H2O + trans-ante-isoundec-2-enoyl-[acyl-carrier protein]  (cytoplasm)

3657. enoyl-[acyl-carrier-protein] reductase (NADH) (ante-iso-C11:0) (No1)
   H+ + NADH + trans-ante-isoundec-2-enoyl-[acyl-carrier protein] + 3.0481e-06 prot_Q9S275 → Ante-isoundecanoyl-ACP (ante-iso-C11:0ACP) + NAD+  (cytoplasm)
   Genes: SCO1814

3658. 3-oxoacyl-[acyl-carrier-protein] synthase (ante-iso-C13:0) (arm)
   Ante-isoundecanoyl-ACP (ante-iso-C11:0ACP) + H+ + Malonyl-[acyl-carrier protein] → pmet_3OASai130  (cytoplasm)
   Genes: SCO0548 or SCO2390 or SCO1266 or SCO3248

3659. 3-oxoacyl-[acyl-carrier-protein] synthase (ante-iso-C13:0) (No1)
   0.0059102 prot_Q9RK62 + pmet_3OASai130 → 3-Oxoante-isotridecanoyl-[acyl-carrier protein] + acyl carrier protein + CO2  (cytoplasm)
   Genes: SCO0548

3660. 3-oxoacyl-[acyl-carrier-protein] reductase (ante-iso-C13:0) (arm)
   3-Oxoante-isotridecanoyl-[acyl-carrier protein] + H+ + NADPH → pmet_3OARai130  (cytoplasm)
   Genes: SCO0330 or SCO1345 or SCO1346 or SCO1815 or SCO1831 or SCO3502 or SCO4501 or SCO4681 or SCO6264 or SCO7266

3661. 3-oxoacyl-[acyl-carrier-protein] reductase (ante-iso-C13:0) (No1)
   3.9683e-05 prot_Q9RK49 + pmet_3OARai130 → (R)-3-Hydroxyante-isotridecanoyl-[acyl-carrier protein] + NADP+  (cytoplasm)
   Genes: SCO0330

3662. 3-hydroxyacyl-[acyl-carrier-protein] dehydratase (ante-iso-C13:0), EC 4.2.1.58
   (R)-3-Hydroxyante-isotridecanoyl-[acyl-carrier protein] → H2O + trans-ante-isotridec-2-enoyl-[acyl-carrier protein]  (cytoplasm)

3663. enoyl-[acyl-carrier-protein] reductase (NADH) (ante-iso-C13:0) (No1)
   H+ + NADH + trans-ante-isotridec-2-enoyl-[acyl-carrier protein] + 3.0481e-06 prot_Q9S275 → Ante-isotridecanoyl-ACP (ante-iso-C13:0ACP) + NAD+  (cytoplasm)
   Genes: SCO1814

3664. 3-oxoacyl-[acyl-carrier-protein] synthase (ante-iso-C15:0) (arm)
   Ante-isotridecanoyl-ACP (ante-iso-C13:0ACP) + H+ + Malonyl-[acyl-carrier protein] → pmet_3OASai150  (cytoplasm)
   Genes: SCO0548 or SCO2390 or SCO1266 or SCO3248

3665. 3-oxoacyl-[acyl-carrier-protein] synthase (ante-iso-C15:0) (No1)
   0.0059102 prot_Q9RK62 + pmet_3OASai150 → 3-Oxoante-isopentadecanoyl-[acyl-carrier protein] + acyl carrier protein + CO2  (cytoplasm)
   Genes: SCO0548

3666. 3-oxoacyl-[acyl-carrier-protein] reductase (ante-iso-C15:0) (arm)
   3-Oxoante-isopentadecanoyl-[acyl-carrier protein] + H+ + NADPH → pmet_3OARai150  (cytoplasm)
   Genes: SCO0330 or SCO1345 or SCO1346 or SCO1815 or SCO1831 or SCO3502 or SCO4501 or SCO4681 or SCO6264 or SCO7266

3667. 3-oxoacyl-[acyl-carrier-protein] reductase (ante-iso-C15:0) (No1)
   3.9683e-05 prot_Q9RK49 + pmet_3OARai150 → (R)-3-Hydroxyante-isopentadecanoyl-[acyl-carrier protein] + NADP+  (cytoplasm)
   Genes: SCO0330

3668. 3-hydroxyacyl-[acyl-carrier-protein] dehydratase (ante-iso-C15:0), EC 4.2.1.58
   (R)-3-Hydroxyante-isopentadecanoyl-[acyl-carrier protein] → H2O + trans-ante-isopentadec-2-enoyl-[acyl-carrier protein]  (cytoplasm)

3669. enoyl-[acyl-carrier-protein] reductase (NADH) (ante-iso-C15:0) (No1)
   H+ + NADH + trans-ante-isopentadec-2-enoyl-[acyl-carrier protein] + 3.0481e-06 prot_Q9S275 → Ante-isopentadecanoyl-ACP (ante-iso-C15:0ACP) + NAD+  (cytoplasm)
   Genes: SCO1814

3670. acyl-(acyl carrier protein):phosphate acyltransferase (ante-iso-C15:0)
   Ante-isopentadecanoyl-ACP (ante-iso-C15:0ACP) + H+ + Phosphate → acyl carrier protein + Ante-isopentadecanoyl-phosphate (ante-iso-C15:0)  (cytoplasm)

3671. acylphosphatase (ante-iso-C15:0) (No1)
   Ante-isopentadecanoyl-phosphate (ante-iso-C15:0) + H2O + 179.212 prot_Q9ZBQ3 → Ante-isopentadecanoate (ante-iso-C15:0) + 2 H+ + Phosphate  (cytoplasm)
   Genes: SCO5576

3672. 3-oxoacyl-[acyl-carrier-protein] synthase (ante-iso-C17:0) (arm)
   Ante-isopentadecanoyl-ACP (ante-iso-C15:0ACP) + H+ + Malonyl-[acyl-carrier protein] → pmet_3OASai170  (cytoplasm)
   Genes: SCO0548 or SCO2390 or SCO1266 or SCO3248

3673. 3-oxoacyl-[acyl-carrier-protein] synthase (ante-iso-C17:0) (No1)
   0.0059102 prot_Q9RK62 + pmet_3OASai170 → 3-Oxoante-isoheptadecanoyl-[acyl-carrier protein] + acyl carrier protein + CO2  (cytoplasm)
   Genes: SCO0548

3674. 3-oxoacyl-[acyl-carrier-protein] reductase (ante-iso-C17:0) (arm)
   3-Oxoante-isoheptadecanoyl-[acyl-carrier protein] + H+ + NADPH → pmet_3OARai170  (cytoplasm)
   Genes: SCO0330 or SCO1345 or SCO1346 or SCO1815 or SCO1831 or SCO3502 or SCO4501 or SCO4681 or SCO6264 or SCO7266

3675. 3-oxoacyl-[acyl-carrier-protein] reductase (ante-iso-C17:0) (No1)
   3.9683e-05 prot_Q9RK49 + pmet_3OARai170 → (R)-3-Hydroxyante-isoheptadecanoyl-[acyl-carrier protein] + NADP+  (cytoplasm)
   Genes: SCO0330

3676. 3-hydroxyacyl-[acyl-carrier-protein] dehydratase (ante-iso-C17:0), EC 4.2.1.58
   (R)-3-Hydroxyante-isoheptadecanoyl-[acyl-carrier protein] → H2O + trans-ante-isoheptadec-2-enoyl-[acyl-carrier protein]  (cytoplasm)

3677. enoyl-[acyl-carrier-protein] reductase (NADH) (ante-iso-C17:0) (No1)
   H+ + NADH + trans-ante-isoheptadec-2-enoyl-[acyl-carrier protein] + 3.0481e-06 prot_Q9S275 → Ante-isoheptadecanoyl-ACP (ante-iso-C17:0ACP) + NAD+  (cytoplasm)
   Genes: SCO1814

3678. acyl-(acyl carrier protein):phosphate acyltransferase (ante-iso-C17:0)
   Ante-isoheptadecanoyl-ACP (ante-iso-C17:0ACP) + H+ + Phosphate → acyl carrier protein + Ante-isoheptadecanoyl-phosphate (ante-iso-C17:0)  (cytoplasm)

3679. acylphosphatase (ante-iso-C17:0) (No1)
   Ante-isoheptadecanoyl-phosphate (ante-iso-C17:0) + H2O + 179.212 prot_Q9ZBQ3 → Ante-isoheptadecanoate (ante-iso-C17:0) + 2 H+ + Phosphate  (cytoplasm)
   Genes: SCO5576

3680. enoyl-[acyl-carrier-protein] reductase (NADPH) (ante-iso-C17:0) (No1)
   H+ + NADPH + trans-ante-isoheptadec-2-enoyl-[acyl-carrier protein] + 3.0481e-06 prot_Q9S275 → Ante-isoheptadecanoyl-ACP (ante-iso-C17:0ACP) + NADP+  (cytoplasm)
   Genes: SCO1814

3681. 3-oxoacyl-[acyl-carrier-protein] reductase (ante-iso-C17:0) (reversible) (arm)
   (R)-3-Hydroxyante-isoheptadecanoyl-[acyl-carrier protein] + NADP+ → pmet_3OARai170_REV  (cytoplasm)
   Genes: SCO0330 or SCO1345 or SCO1346 or SCO1815 or SCO1831 or SCO3502 or SCO4501 or SCO4681 or SCO6264 or SCO7266

3682. 3-oxoacyl-[acyl-carrier-protein] reductase (ante-iso-C17:0) (reversible) (No1)
   3.9683e-05 prot_Q9RK49 + pmet_3OARai170_REV → 3-Oxoante-isoheptadecanoyl-[acyl-carrier protein] + H+ + NADPH  (cytoplasm)
   Genes: SCO0330

3683. 3-oxoacyl-[acyl-carrier-protein] reductase (ante-iso-C17:0) (reversible) (No2)
   3.9683e-05 prot_Q9K3Y8 + pmet_3OARai170_REV → 3-Oxoante-isoheptadecanoyl-[acyl-carrier protein] + H+ + NADPH  (cytoplasm)
   Genes: SCO1345

3684. 3-oxoacyl-[acyl-carrier-protein] reductase (ante-iso-C17:0) (reversible) (No3)
   3.9683e-05 prot_Q9K3Y7 + pmet_3OARai170_REV → 3-Oxoante-isoheptadecanoyl-[acyl-carrier protein] + H+ + NADPH  (cytoplasm)
   Genes: SCO1346

3685. 3-oxoacyl-[acyl-carrier-protein] reductase (ante-iso-C17:0) (reversible) (No4)
   3.9683e-05 prot_Q9S274 + pmet_3OARai170_REV → 3-Oxoante-isoheptadecanoyl-[acyl-carrier protein] + H+ + NADPH  (cytoplasm)
   Genes: SCO1815

3686. 3-oxoacyl-[acyl-carrier-protein] reductase (ante-iso-C17:0) (reversible) (No5)
   3.9683e-05 prot_Q9RJ37 + pmet_3OARai170_REV → 3-Oxoante-isoheptadecanoyl-[acyl-carrier protein] + H+ + NADPH  (cytoplasm)
   Genes: SCO1831

3687. 3-oxoacyl-[acyl-carrier-protein] reductase (ante-iso-C17:0) (reversible) (No6)
   3.9683e-05 prot_Q9X858 + pmet_3OARai170_REV → 3-Oxoante-isoheptadecanoyl-[acyl-carrier protein] + H+ + NADPH  (cytoplasm)
   Genes: SCO3502

3688. 3-oxoacyl-[acyl-carrier-protein] reductase (ante-iso-C17:0) (reversible) (No7)
   3.9683e-05 prot_Q9L0U3 + pmet_3OARai170_REV → 3-Oxoante-isoheptadecanoyl-[acyl-carrier protein] + H+ + NADPH  (cytoplasm)
   Genes: SCO4501

3689. 3-oxoacyl-[acyl-carrier-protein] reductase (ante-iso-C17:0) (reversible) (No8)
   3.9683e-05 prot_Q9L0G1 + pmet_3OARai170_REV → 3-Oxoante-isoheptadecanoyl-[acyl-carrier protein] + H+ + NADPH  (cytoplasm)
   Genes: SCO4681

3690. 3-oxoacyl-[acyl-carrier-protein] reductase (ante-iso-C17:0) (reversible) (No9)
   3.9683e-05 prot_Q9RKS8 + pmet_3OARai170_REV → 3-Oxoante-isoheptadecanoyl-[acyl-carrier protein] + H+ + NADPH  (cytoplasm)
   Genes: SCO6264

3691. 3-oxoacyl-[acyl-carrier-protein] reductase (ante-iso-C17:0) (reversible) (No10)
   3.9683e-05 prot_Q9X7T4 + pmet_3OARai170_REV → 3-Oxoante-isoheptadecanoyl-[acyl-carrier protein] + H+ + NADPH  (cytoplasm)
   Genes: SCO7266

3692. 3-oxoacyl-[acyl-carrier-protein] reductase (ante-iso-C17:0) (No2)
   3.9683e-05 prot_Q9K3Y8 + pmet_3OARai170 → (R)-3-Hydroxyante-isoheptadecanoyl-[acyl-carrier protein] + NADP+  (cytoplasm)
   Genes: SCO1345

3693. 3-oxoacyl-[acyl-carrier-protein] reductase (ante-iso-C17:0) (No3)
   3.9683e-05 prot_Q9K3Y7 + pmet_3OARai170 → (R)-3-Hydroxyante-isoheptadecanoyl-[acyl-carrier protein] + NADP+  (cytoplasm)
   Genes: SCO1346

3694. 3-oxoacyl-[acyl-carrier-protein] reductase (ante-iso-C17:0) (No4)
   3.9683e-05 prot_Q9S274 + pmet_3OARai170 → (R)-3-Hydroxyante-isoheptadecanoyl-[acyl-carrier protein] + NADP+  (cytoplasm)
   Genes: SCO1815

3695. 3-oxoacyl-[acyl-carrier-protein] reductase (ante-iso-C17:0) (No5)
   3.9683e-05 prot_Q9RJ37 + pmet_3OARai170 → (R)-3-Hydroxyante-isoheptadecanoyl-[acyl-carrier protein] + NADP+  (cytoplasm)
   Genes: SCO1831

3696. 3-oxoacyl-[acyl-carrier-protein] reductase (ante-iso-C17:0) (No6)
   3.9683e-05 prot_Q9X858 + pmet_3OARai170 → (R)-3-Hydroxyante-isoheptadecanoyl-[acyl-carrier protein] + NADP+  (cytoplasm)
   Genes: SCO3502

3697. 3-oxoacyl-[acyl-carrier-protein] reductase (ante-iso-C17:0) (No7)
   3.9683e-05 prot_Q9L0U3 + pmet_3OARai170 → (R)-3-Hydroxyante-isoheptadecanoyl-[acyl-carrier protein] + NADP+  (cytoplasm)
   Genes: SCO4501

3698. 3-oxoacyl-[acyl-carrier-protein] reductase (ante-iso-C17:0) (No8)
   3.9683e-05 prot_Q9L0G1 + pmet_3OARai170 → (R)-3-Hydroxyante-isoheptadecanoyl-[acyl-carrier protein] + NADP+  (cytoplasm)
   Genes: SCO4681

3699. 3-oxoacyl-[acyl-carrier-protein] reductase (ante-iso-C17:0) (No9)
   3.9683e-05 prot_Q9RKS8 + pmet_3OARai170 → (R)-3-Hydroxyante-isoheptadecanoyl-[acyl-carrier protein] + NADP+  (cytoplasm)
   Genes: SCO6264

3700. 3-oxoacyl-[acyl-carrier-protein] reductase (ante-iso-C17:0) (No10)
   3.9683e-05 prot_Q9X7T4 + pmet_3OARai170 → (R)-3-Hydroxyante-isoheptadecanoyl-[acyl-carrier protein] + NADP+  (cytoplasm)
   Genes: SCO7266

3701. 3-oxoacyl-[acyl-carrier-protein] synthase (ante-iso-C17:0) (No2)
   0.0059102 prot_Q9RDP7 + pmet_3OASai170 → 3-Oxoante-isoheptadecanoyl-[acyl-carrier protein] + acyl carrier protein + CO2  (cytoplasm)
   Genes: SCO2390

3702. 3-oxoacyl-[acyl-carrier-protein] synthase (ante-iso-C17:0) (No3)
   0.0059102 prot_Q9K3H4 + pmet_3OASai170 → 3-Oxoante-isoheptadecanoyl-[acyl-carrier protein] + acyl carrier protein + CO2  (cytoplasm)
   Genes: SCO1266

3703. 3-oxoacyl-[acyl-carrier-protein] synthase (ante-iso-C17:0) (No4)
   0.000819807 prot_Q9Z4Y3 + pmet_3OASai170 → 3-Oxoante-isoheptadecanoyl-[acyl-carrier protein] + acyl carrier protein + CO2  (cytoplasm)
   Genes: SCO3248

3704. enoyl-[acyl-carrier-protein] reductase (NADPH) (ante-iso-C15:0) (No1)
   H+ + NADPH + trans-ante-isopentadec-2-enoyl-[acyl-carrier protein] + 3.0481e-06 prot_Q9S275 → Ante-isopentadecanoyl-ACP (ante-iso-C15:0ACP) + NADP+  (cytoplasm)
   Genes: SCO1814

3705. 3-oxoacyl-[acyl-carrier-protein] reductase (ante-iso-C15:0) (reversible) (arm)
   (R)-3-Hydroxyante-isopentadecanoyl-[acyl-carrier protein] + NADP+ → pmet_3OARai150_REV  (cytoplasm)
   Genes: SCO0330 or SCO1345 or SCO1346 or SCO1815 or SCO1831 or SCO3502 or SCO4501 or SCO4681 or SCO6264 or SCO7266

3706. 3-oxoacyl-[acyl-carrier-protein] reductase (ante-iso-C15:0) (reversible) (No1)
   3.9683e-05 prot_Q9RK49 + pmet_3OARai150_REV → 3-Oxoante-isopentadecanoyl-[acyl-carrier protein] + H+ + NADPH  (cytoplasm)
   Genes: SCO0330

3707. 3-oxoacyl-[acyl-carrier-protein] reductase (ante-iso-C15:0) (reversible) (No2)
   3.9683e-05 prot_Q9K3Y8 + pmet_3OARai150_REV → 3-Oxoante-isopentadecanoyl-[acyl-carrier protein] + H+ + NADPH  (cytoplasm)
   Genes: SCO1345

3708. 3-oxoacyl-[acyl-carrier-protein] reductase (ante-iso-C15:0) (reversible) (No3)
   3.9683e-05 prot_Q9K3Y7 + pmet_3OARai150_REV → 3-Oxoante-isopentadecanoyl-[acyl-carrier protein] + H+ + NADPH  (cytoplasm)
   Genes: SCO1346

3709. 3-oxoacyl-[acyl-carrier-protein] reductase (ante-iso-C15:0) (reversible) (No4)
   3.9683e-05 prot_Q9S274 + pmet_3OARai150_REV → 3-Oxoante-isopentadecanoyl-[acyl-carrier protein] + H+ + NADPH  (cytoplasm)
   Genes: SCO1815

3710. 3-oxoacyl-[acyl-carrier-protein] reductase (ante-iso-C15:0) (reversible) (No5)
   3.9683e-05 prot_Q9RJ37 + pmet_3OARai150_REV → 3-Oxoante-isopentadecanoyl-[acyl-carrier protein] + H+ + NADPH  (cytoplasm)
   Genes: SCO1831

3711. 3-oxoacyl-[acyl-carrier-protein] reductase (ante-iso-C15:0) (reversible) (No6)
   3.9683e-05 prot_Q9X858 + pmet_3OARai150_REV → 3-Oxoante-isopentadecanoyl-[acyl-carrier protein] + H+ + NADPH  (cytoplasm)
   Genes: SCO3502

3712. 3-oxoacyl-[acyl-carrier-protein] reductase (ante-iso-C15:0) (reversible) (No7)
   3.9683e-05 prot_Q9L0U3 + pmet_3OARai150_REV → 3-Oxoante-isopentadecanoyl-[acyl-carrier protein] + H+ + NADPH  (cytoplasm)
   Genes: SCO4501

3713. 3-oxoacyl-[acyl-carrier-protein] reductase (ante-iso-C15:0) (reversible) (No8)
   3.9683e-05 prot_Q9L0G1 + pmet_3OARai150_REV → 3-Oxoante-isopentadecanoyl-[acyl-carrier protein] + H+ + NADPH  (cytoplasm)
   Genes: SCO4681

3714. 3-oxoacyl-[acyl-carrier-protein] reductase (ante-iso-C15:0) (reversible) (No9)
   3.9683e-05 prot_Q9RKS8 + pmet_3OARai150_REV → 3-Oxoante-isopentadecanoyl-[acyl-carrier protein] + H+ + NADPH  (cytoplasm)
   Genes: SCO6264

3715. 3-oxoacyl-[acyl-carrier-protein] reductase (ante-iso-C15:0) (reversible) (No10)
   3.9683e-05 prot_Q9X7T4 + pmet_3OARai150_REV → 3-Oxoante-isopentadecanoyl-[acyl-carrier protein] + H+ + NADPH  (cytoplasm)
   Genes: SCO7266

3716. 3-oxoacyl-[acyl-carrier-protein] reductase (ante-iso-C15:0) (No2)
   3.9683e-05 prot_Q9K3Y8 + pmet_3OARai150 → (R)-3-Hydroxyante-isopentadecanoyl-[acyl-carrier protein] + NADP+  (cytoplasm)
   Genes: SCO1345

3717. 3-oxoacyl-[acyl-carrier-protein] reductase (ante-iso-C15:0) (No3)
   3.9683e-05 prot_Q9K3Y7 + pmet_3OARai150 → (R)-3-Hydroxyante-isopentadecanoyl-[acyl-carrier protein] + NADP+  (cytoplasm)
   Genes: SCO1346

3718. 3-oxoacyl-[acyl-carrier-protein] reductase (ante-iso-C15:0) (No4)
   3.9683e-05 prot_Q9S274 + pmet_3OARai150 → (R)-3-Hydroxyante-isopentadecanoyl-[acyl-carrier protein] + NADP+  (cytoplasm)
   Genes: SCO1815

3719. 3-oxoacyl-[acyl-carrier-protein] reductase (ante-iso-C15:0) (No5)
   3.9683e-05 prot_Q9RJ37 + pmet_3OARai150 → (R)-3-Hydroxyante-isopentadecanoyl-[acyl-carrier protein] + NADP+  (cytoplasm)
   Genes: SCO1831

3720. 3-oxoacyl-[acyl-carrier-protein] reductase (ante-iso-C15:0) (No6)
   3.9683e-05 prot_Q9X858 + pmet_3OARai150 → (R)-3-Hydroxyante-isopentadecanoyl-[acyl-carrier protein] + NADP+  (cytoplasm)
   Genes: SCO3502

3721. 3-oxoacyl-[acyl-carrier-protein] reductase (ante-iso-C15:0) (No7)
   3.9683e-05 prot_Q9L0U3 + pmet_3OARai150 → (R)-3-Hydroxyante-isopentadecanoyl-[acyl-carrier protein] + NADP+  (cytoplasm)
   Genes: SCO4501

3722. 3-oxoacyl-[acyl-carrier-protein] reductase (ante-iso-C15:0) (No8)
   3.9683e-05 prot_Q9L0G1 + pmet_3OARai150 → (R)-3-Hydroxyante-isopentadecanoyl-[acyl-carrier protein] + NADP+  (cytoplasm)
   Genes: SCO4681

3723. 3-oxoacyl-[acyl-carrier-protein] reductase (ante-iso-C15:0) (No9)
   3.9683e-05 prot_Q9RKS8 + pmet_3OARai150 → (R)-3-Hydroxyante-isopentadecanoyl-[acyl-carrier protein] + NADP+  (cytoplasm)
   Genes: SCO6264

3724. 3-oxoacyl-[acyl-carrier-protein] reductase (ante-iso-C15:0) (No10)
   3.9683e-05 prot_Q9X7T4 + pmet_3OARai150 → (R)-3-Hydroxyante-isopentadecanoyl-[acyl-carrier protein] + NADP+  (cytoplasm)
   Genes: SCO7266

3725. 3-oxoacyl-[acyl-carrier-protein] synthase (ante-iso-C15:0) (No2)
   0.0059102 prot_Q9RDP7 + pmet_3OASai150 → 3-Oxoante-isopentadecanoyl-[acyl-carrier protein] + acyl carrier protein + CO2  (cytoplasm)
   Genes: SCO2390

3726. 3-oxoacyl-[acyl-carrier-protein] synthase (ante-iso-C15:0) (No3)
   0.0059102 prot_Q9K3H4 + pmet_3OASai150 → 3-Oxoante-isopentadecanoyl-[acyl-carrier protein] + acyl carrier protein + CO2  (cytoplasm)
   Genes: SCO1266

3727. 3-oxoacyl-[acyl-carrier-protein] synthase (ante-iso-C15:0) (No4)
   0.000819807 prot_Q9Z4Y3 + pmet_3OASai150 → 3-Oxoante-isopentadecanoyl-[acyl-carrier protein] + acyl carrier protein + CO2  (cytoplasm)
   Genes: SCO3248

3728. enoyl-[acyl-carrier-protein] reductase (NADPH) (ante-iso-C13:0) (No1)
   H+ + NADPH + trans-ante-isotridec-2-enoyl-[acyl-carrier protein] + 3.0481e-06 prot_Q9S275 → Ante-isotridecanoyl-ACP (ante-iso-C13:0ACP) + NADP+  (cytoplasm)
   Genes: SCO1814

3729. 3-oxoacyl-[acyl-carrier-protein] reductase (ante-iso-C13:0) (reversible) (arm)
   (R)-3-Hydroxyante-isotridecanoyl-[acyl-carrier protein] + NADP+ → pmet_3OARai130_REV  (cytoplasm)
   Genes: SCO0330 or SCO1345 or SCO1346 or SCO1815 or SCO1831 or SCO3502 or SCO4501 or SCO4681 or SCO6264 or SCO7266

3730. 3-oxoacyl-[acyl-carrier-protein] reductase (ante-iso-C13:0) (reversible) (No1)
   3.9683e-05 prot_Q9RK49 + pmet_3OARai130_REV → 3-Oxoante-isotridecanoyl-[acyl-carrier protein] + H+ + NADPH  (cytoplasm)
   Genes: SCO0330

3731. 3-oxoacyl-[acyl-carrier-protein] reductase (ante-iso-C13:0) (reversible) (No2)
   3.9683e-05 prot_Q9K3Y8 + pmet_3OARai130_REV → 3-Oxoante-isotridecanoyl-[acyl-carrier protein] + H+ + NADPH  (cytoplasm)
   Genes: SCO1345

3732. 3-oxoacyl-[acyl-carrier-protein] reductase (ante-iso-C13:0) (reversible) (No3)
   3.9683e-05 prot_Q9K3Y7 + pmet_3OARai130_REV → 3-Oxoante-isotridecanoyl-[acyl-carrier protein] + H+ + NADPH  (cytoplasm)
   Genes: SCO1346

3733. 3-oxoacyl-[acyl-carrier-protein] reductase (ante-iso-C13:0) (reversible) (No4)
   3.9683e-05 prot_Q9S274 + pmet_3OARai130_REV → 3-Oxoante-isotridecanoyl-[acyl-carrier protein] + H+ + NADPH  (cytoplasm)
   Genes: SCO1815

3734. 3-oxoacyl-[acyl-carrier-protein] reductase (ante-iso-C13:0) (reversible) (No5)
   3.9683e-05 prot_Q9RJ37 + pmet_3OARai130_REV → 3-Oxoante-isotridecanoyl-[acyl-carrier protein] + H+ + NADPH  (cytoplasm)
   Genes: SCO1831

3735. 3-oxoacyl-[acyl-carrier-protein] reductase (ante-iso-C13:0) (reversible) (No6)
   3.9683e-05 prot_Q9X858 + pmet_3OARai130_REV → 3-Oxoante-isotridecanoyl-[acyl-carrier protein] + H+ + NADPH  (cytoplasm)
   Genes: SCO3502

3736. 3-oxoacyl-[acyl-carrier-protein] reductase (ante-iso-C13:0) (reversible) (No7)
   3.9683e-05 prot_Q9L0U3 + pmet_3OARai130_REV → 3-Oxoante-isotridecanoyl-[acyl-carrier protein] + H+ + NADPH  (cytoplasm)
   Genes: SCO4501

3737. 3-oxoacyl-[acyl-carrier-protein] reductase (ante-iso-C13:0) (reversible) (No8)
   3.9683e-05 prot_Q9L0G1 + pmet_3OARai130_REV → 3-Oxoante-isotridecanoyl-[acyl-carrier protein] + H+ + NADPH  (cytoplasm)
   Genes: SCO4681

3738. 3-oxoacyl-[acyl-carrier-protein] reductase (ante-iso-C13:0) (reversible) (No9)
   3.9683e-05 prot_Q9RKS8 + pmet_3OARai130_REV → 3-Oxoante-isotridecanoyl-[acyl-carrier protein] + H+ + NADPH  (cytoplasm)
   Genes: SCO6264

3739. 3-oxoacyl-[acyl-carrier-protein] reductase (ante-iso-C13:0) (reversible) (No10)
   3.9683e-05 prot_Q9X7T4 + pmet_3OARai130_REV → 3-Oxoante-isotridecanoyl-[acyl-carrier protein] + H+ + NADPH  (cytoplasm)
   Genes: SCO7266

3740. 3-oxoacyl-[acyl-carrier-protein] reductase (ante-iso-C13:0) (No2)
   3.9683e-05 prot_Q9K3Y8 + pmet_3OARai130 → (R)-3-Hydroxyante-isotridecanoyl-[acyl-carrier protein] + NADP+  (cytoplasm)
   Genes: SCO1345

3741. 3-oxoacyl-[acyl-carrier-protein] reductase (ante-iso-C13:0) (No3)
   3.9683e-05 prot_Q9K3Y7 + pmet_3OARai130 → (R)-3-Hydroxyante-isotridecanoyl-[acyl-carrier protein] + NADP+  (cytoplasm)
   Genes: SCO1346

3742. 3-oxoacyl-[acyl-carrier-protein] reductase (ante-iso-C13:0) (No4)
   3.9683e-05 prot_Q9S274 + pmet_3OARai130 → (R)-3-Hydroxyante-isotridecanoyl-[acyl-carrier protein] + NADP+  (cytoplasm)
   Genes: SCO1815

3743. 3-oxoacyl-[acyl-carrier-protein] reductase (ante-iso-C13:0) (No5)
   3.9683e-05 prot_Q9RJ37 + pmet_3OARai130 → (R)-3-Hydroxyante-isotridecanoyl-[acyl-carrier protein] + NADP+  (cytoplasm)
   Genes: SCO1831

3744. 3-oxoacyl-[acyl-carrier-protein] reductase (ante-iso-C13:0) (No6)
   3.9683e-05 prot_Q9X858 + pmet_3OARai130 → (R)-3-Hydroxyante-isotridecanoyl-[acyl-carrier protein] + NADP+  (cytoplasm)
   Genes: SCO3502

3745. 3-oxoacyl-[acyl-carrier-protein] reductase (ante-iso-C13:0) (No7)
   3.9683e-05 prot_Q9L0U3 + pmet_3OARai130 → (R)-3-Hydroxyante-isotridecanoyl-[acyl-carrier protein] + NADP+  (cytoplasm)
   Genes: SCO4501

3746. 3-oxoacyl-[acyl-carrier-protein] reductase (ante-iso-C13:0) (No8)
   3.9683e-05 prot_Q9L0G1 + pmet_3OARai130 → (R)-3-Hydroxyante-isotridecanoyl-[acyl-carrier protein] + NADP+  (cytoplasm)
   Genes: SCO4681

3747. 3-oxoacyl-[acyl-carrier-protein] reductase (ante-iso-C13:0) (No9)
   3.9683e-05 prot_Q9RKS8 + pmet_3OARai130 → (R)-3-Hydroxyante-isotridecanoyl-[acyl-carrier protein] + NADP+  (cytoplasm)
   Genes: SCO6264

3748. 3-oxoacyl-[acyl-carrier-protein] reductase (ante-iso-C13:0) (No10)
   3.9683e-05 prot_Q9X7T4 + pmet_3OARai130 → (R)-3-Hydroxyante-isotridecanoyl-[acyl-carrier protein] + NADP+  (cytoplasm)
   Genes: SCO7266

3749. 3-oxoacyl-[acyl-carrier-protein] synthase (ante-iso-C13:0) (No2)
   0.0059102 prot_Q9RDP7 + pmet_3OASai130 → 3-Oxoante-isotridecanoyl-[acyl-carrier protein] + acyl carrier protein + CO2  (cytoplasm)
   Genes: SCO2390

3750. 3-oxoacyl-[acyl-carrier-protein] synthase (ante-iso-C13:0) (No3)
   0.0059102 prot_Q9K3H4 + pmet_3OASai130 → 3-Oxoante-isotridecanoyl-[acyl-carrier protein] + acyl carrier protein + CO2  (cytoplasm)
   Genes: SCO1266

3751. 3-oxoacyl-[acyl-carrier-protein] synthase (ante-iso-C13:0) (No4)
   0.000819807 prot_Q9Z4Y3 + pmet_3OASai130 → 3-Oxoante-isotridecanoyl-[acyl-carrier protein] + acyl carrier protein + CO2  (cytoplasm)
   Genes: SCO3248

3752. enoyl-[acyl-carrier-protein] reductase (NADPH) (ante-iso-C11:0) (No1)
   H+ + NADPH + trans-ante-isoundec-2-enoyl-[acyl-carrier protein] + 3.0481e-06 prot_Q9S275 → Ante-isoundecanoyl-ACP (ante-iso-C11:0ACP) + NADP+  (cytoplasm)
   Genes: SCO1814

3753. 3-oxoacyl-[acyl-carrier-protein] reductase (ante-iso-C11:0) (reversible) (arm)
   (R)-3-Hydroxyante-isoundecanoyl-[acyl-carrier protein] + NADP+ → pmet_3OARai110_REV  (cytoplasm)
   Genes: SCO0330 or SCO1345 or SCO1346 or SCO1815 or SCO1831 or SCO3502 or SCO4501 or SCO4681 or SCO6264 or SCO7266

3754. 3-oxoacyl-[acyl-carrier-protein] reductase (ante-iso-C11:0) (reversible) (No1)
   3.9683e-05 prot_Q9RK49 + pmet_3OARai110_REV → 3-Oxoante-isoundecanoyl-[acyl-carrier protein] + H+ + NADPH  (cytoplasm)
   Genes: SCO0330

3755. 3-oxoacyl-[acyl-carrier-protein] reductase (ante-iso-C11:0) (reversible) (No2)
   3.9683e-05 prot_Q9K3Y8 + pmet_3OARai110_REV → 3-Oxoante-isoundecanoyl-[acyl-carrier protein] + H+ + NADPH  (cytoplasm)
   Genes: SCO1345

3756. 3-oxoacyl-[acyl-carrier-protein] reductase (ante-iso-C11:0) (reversible) (No3)
   3.9683e-05 prot_Q9K3Y7 + pmet_3OARai110_REV → 3-Oxoante-isoundecanoyl-[acyl-carrier protein] + H+ + NADPH  (cytoplasm)
   Genes: SCO1346

3757. 3-oxoacyl-[acyl-carrier-protein] reductase (ante-iso-C11:0) (reversible) (No4)
   3.9683e-05 prot_Q9S274 + pmet_3OARai110_REV → 3-Oxoante-isoundecanoyl-[acyl-carrier protein] + H+ + NADPH  (cytoplasm)
   Genes: SCO1815

3758. 3-oxoacyl-[acyl-carrier-protein] reductase (ante-iso-C11:0) (reversible) (No5)
   3.9683e-05 prot_Q9RJ37 + pmet_3OARai110_REV → 3-Oxoante-isoundecanoyl-[acyl-carrier protein] + H+ + NADPH  (cytoplasm)
   Genes: SCO1831

3759. 3-oxoacyl-[acyl-carrier-protein] reductase (ante-iso-C11:0) (reversible) (No6)
   3.9683e-05 prot_Q9X858 + pmet_3OARai110_REV → 3-Oxoante-isoundecanoyl-[acyl-carrier protein] + H+ + NADPH  (cytoplasm)
   Genes: SCO3502

3760. 3-oxoacyl-[acyl-carrier-protein] reductase (ante-iso-C11:0) (reversible) (No7)
   3.9683e-05 prot_Q9L0U3 + pmet_3OARai110_REV → 3-Oxoante-isoundecanoyl-[acyl-carrier protein] + H+ + NADPH  (cytoplasm)
   Genes: SCO4501

3761. 3-oxoacyl-[acyl-carrier-protein] reductase (ante-iso-C11:0) (reversible) (No8)
   3.9683e-05 prot_Q9L0G1 + pmet_3OARai110_REV → 3-Oxoante-isoundecanoyl-[acyl-carrier protein] + H+ + NADPH  (cytoplasm)
   Genes: SCO4681

3762. 3-oxoacyl-[acyl-carrier-protein] reductase (ante-iso-C11:0) (reversible) (No9)
   3.9683e-05 prot_Q9RKS8 + pmet_3OARai110_REV → 3-Oxoante-isoundecanoyl-[acyl-carrier protein] + H+ + NADPH  (cytoplasm)
   Genes: SCO6264

3763. 3-oxoacyl-[acyl-carrier-protein] reductase (ante-iso-C11:0) (reversible) (No10)
   3.9683e-05 prot_Q9X7T4 + pmet_3OARai110_REV → 3-Oxoante-isoundecanoyl-[acyl-carrier protein] + H+ + NADPH  (cytoplasm)
   Genes: SCO7266

3764. 3-oxoacyl-[acyl-carrier-protein] reductase (ante-iso-C11:0) (No2)
   3.9683e-05 prot_Q9K3Y8 + pmet_3OARai110 → (R)-3-Hydroxyante-isoundecanoyl-[acyl-carrier protein] + NADP+  (cytoplasm)
   Genes: SCO1345

3765. 3-oxoacyl-[acyl-carrier-protein] reductase (ante-iso-C11:0) (No3)
   3.9683e-05 prot_Q9K3Y7 + pmet_3OARai110 → (R)-3-Hydroxyante-isoundecanoyl-[acyl-carrier protein] + NADP+  (cytoplasm)
   Genes: SCO1346

3766. 3-oxoacyl-[acyl-carrier-protein] reductase (ante-iso-C11:0) (No4)
   3.9683e-05 prot_Q9S274 + pmet_3OARai110 → (R)-3-Hydroxyante-isoundecanoyl-[acyl-carrier protein] + NADP+  (cytoplasm)
   Genes: SCO1815

3767. 3-oxoacyl-[acyl-carrier-protein] reductase (ante-iso-C11:0) (No5)
   3.9683e-05 prot_Q9RJ37 + pmet_3OARai110 → (R)-3-Hydroxyante-isoundecanoyl-[acyl-carrier protein] + NADP+  (cytoplasm)
   Genes: SCO1831

3768. 3-oxoacyl-[acyl-carrier-protein] reductase (ante-iso-C11:0) (No6)
   3.9683e-05 prot_Q9X858 + pmet_3OARai110 → (R)-3-Hydroxyante-isoundecanoyl-[acyl-carrier protein] + NADP+  (cytoplasm)
   Genes: SCO3502

3769. 3-oxoacyl-[acyl-carrier-protein] reductase (ante-iso-C11:0) (No7)
   3.9683e-05 prot_Q9L0U3 + pmet_3OARai110 → (R)-3-Hydroxyante-isoundecanoyl-[acyl-carrier protein] + NADP+  (cytoplasm)
   Genes: SCO4501

3770. 3-oxoacyl-[acyl-carrier-protein] reductase (ante-iso-C11:0) (No8)
   3.9683e-05 prot_Q9L0G1 + pmet_3OARai110 → (R)-3-Hydroxyante-isoundecanoyl-[acyl-carrier protein] + NADP+  (cytoplasm)
   Genes: SCO4681

3771. 3-oxoacyl-[acyl-carrier-protein] reductase (ante-iso-C11:0) (No9)
   3.9683e-05 prot_Q9RKS8 + pmet_3OARai110 → (R)-3-Hydroxyante-isoundecanoyl-[acyl-carrier protein] + NADP+  (cytoplasm)
   Genes: SCO6264

3772. 3-oxoacyl-[acyl-carrier-protein] reductase (ante-iso-C11:0) (No10)
   3.9683e-05 prot_Q9X7T4 + pmet_3OARai110 → (R)-3-Hydroxyante-isoundecanoyl-[acyl-carrier protein] + NADP+  (cytoplasm)
   Genes: SCO7266

3773. 3-oxoacyl-[acyl-carrier-protein] synthase (ante-iso-C11:0) (No2)
   0.0059102 prot_Q9RDP7 + pmet_3OASai110 → 3-Oxoante-isoundecanoyl-[acyl-carrier protein] + acyl carrier protein + CO2  (cytoplasm)
   Genes: SCO2390

3774. 3-oxoacyl-[acyl-carrier-protein] synthase (ante-iso-C11:0) (No3)
   0.0059102 prot_Q9K3H4 + pmet_3OASai110 → 3-Oxoante-isoundecanoyl-[acyl-carrier protein] + acyl carrier protein + CO2  (cytoplasm)
   Genes: SCO1266

3775. 3-oxoacyl-[acyl-carrier-protein] synthase (ante-iso-C11:0) (No4)
   0.000819807 prot_Q9Z4Y3 + pmet_3OASai110 → 3-Oxoante-isoundecanoyl-[acyl-carrier protein] + acyl carrier protein + CO2  (cytoplasm)
   Genes: SCO3248

3776. 3-oxoacyl-[acyl-carrier-protein] synthase (ante-iso-C9:0) (arm)
   Ante-isoheptanoyl-ACP (ante-iso-C7:0ACP) + H+ + Malonyl-[acyl-carrier protein] → pmet_3OASai90  (cytoplasm)
   Genes: SCO0548 or SCO2390 or SCO1266 or SCO3248